AGORA2 Streptococcus mitis SK321: Glycolysis/gluconeogenesis
Organism: Streptococcus mitis SK321
30 reactions and 38 genes.

1. 6-phospho-beta-glucosidase, EC 3.2.1.86
   Water + Salicin 6-phosphate → 2-(Hydroxymethyl)phenol + D-Glucose 6-phosphate  (cytosol)
   Genes: WP_000943531.1

2. alpha-D-Glucose 6-phosphate ketol-isomerase, EC 5.3.1.9
   D-Glucose 6-phosphate ⇌ beta-D-glucose 6-phosphate  (cytosol)
   Genes: WP_000018267.1 or SMSK321_RS09325

3. beta-D-Glucose 6-phosphate ketol-isomerase, EC 5.3.1.9
   beta-D-glucose 6-phosphate ⇌ D-Fructose 6-phosphate  (cytosol)
   Genes: SMSK321_RS09325 or WP_000018267.1

4. Phosphofructokinase, EC 2.7.1.11
   ATP + D-Fructose 6-phosphate → ADP + D-Fructose 1,6-bisphosphate + proton  (cytosol)
   Genes: 585202.3.627_22.peg

5. Fructose-Bisphosphate Aldolase, EC 4.1.2.13
   D-Fructose 1,6-bisphosphate ⇌ Dihydroxyacetone phosphate + Glyceraldehyde 3-phosphate  (cytosol)
   Genes: 585202.3.866_5.peg

6. Triose-Phosphate Isomerase, EC 5.3.1.1
   Dihydroxyacetone phosphate ⇌ Glyceraldehyde 3-phosphate  (cytosol)
   Genes: 585202.3.125_45.peg

7. glyceraldehyde-3-phosphate dehydrogenase (NADP+) irreversible
   Glyceraldehyde 3-phosphate + Water + Nicotinamide adenine dinucleotide phosphate → 3-Phospho-D-glycerate + 2 proton + Nicotinamide adenine dinucleotide phosphate - reduced  (cytosol)
   Genes: SMSK321_RS05195

8. Phosphoglycerate Kinase, EC 2.7.2.3
   3-Phospho-D-glycerate + ATP ⇌ 3-Phospho-D-glyceroyl phosphate + ADP  (cytosol)
   Genes: 585202.3.1212_30.peg

9. Glyceraldehyde-3-Phosphate Dehydrogenase, EC 1.2.1.12, 1.2.1.59
   Glyceraldehyde 3-phosphate + Nicotinamide adenine dinucleotide + hydrogenphosphate ⇌ 3-Phospho-D-glyceroyl phosphate + proton + Nicotinamide adenine dinucleotide - reduced  (cytosol)
   Genes: 585202.3.1345_11.peg

10. D-Glyceraldehyde-3-phosphate:NADP+ oxidoreductase(phosphorylating), EC 1.2.1.13, 1.2.1.59
   Glyceraldehyde 3-phosphate + Nicotinamide adenine dinucleotide phosphate + hydrogenphosphate ⇌ 3-Phospho-D-glyceroyl phosphate + proton + Nicotinamide adenine dinucleotide phosphate - reduced  (cytosol)
   Genes: 585202.3.460_12.peg

11. Phosphoglycerate Mutase, EC 5.4.2.1, 5.4.2.11, 5.4.2.12
   D-Glycerate 2-phosphate ⇌ 3-Phospho-D-glycerate  (cytosol)
   Genes: 585202.3.1021_33.peg

12. Glucose-6-Phosphate Isomerase, EC 5.3.1.9
   D-Glucose 6-phosphate ⇌ D-Fructose 6-phosphate  (cytosol)
   Genes: 585202.3.1384_27.peg

13. Phosphoglucomutase, EC 5.4.2.2, 5.4.2.5, 5.4.2.8
   D-Glucose 1-phosphate ⇌ D-Glucose 6-phosphate  (cytosol)
   Genes: SMSK321_RS05165 or WP_000121686.1

14. Salicin 6 phosphate glucohydrolase, EC 3.2.1.86
   Water + Salicin 6-phosphate → 2-(Hydroxymethyl)phenol + beta-D-glucose 6-phosphate  (cytosol)
   Genes: WP_000943531.1 or WP_000943531.1

15. Arbutin 6-phosphate glucohydrolase, EC 3.2.1.86
   Arbutin 6-phosphate + Water → D-Glucose 6-phosphate + Hydroquinone  (cytosol)
   Genes: WP_000943531.1

16. Arbutin 6-phosphate glucohydrolase, EC 3.2.1.86
   Arbutin 6-phosphate + Water → beta-D-glucose 6-phosphate + Hydroquinone  (cytosol)
   Genes: WP_000943531.1 or WP_000943531.1

17. Acetyl Coenzyme A Synthetase, EC 6.2.1.1
   Acetate + ATP + Coenzyme A → Acetyl-CoA + AMP + Diphosphate  (cytosol)

18. pyruvate dehydrogenase (dihydrolipoamide) reversible, EC 2.3.1.12
   S-Acetyldihydrolipoamide + Coenzyme A ⇌ Acetyl-CoA + dihydrolipoamide  (cytosol)
   Genes: SMSK321_RS05700

19. pyruvate dehydrogenase (dihydrolipoamide dehydrogenase), EC 1.8.1.4
   dihydrolipoamide + Nicotinamide adenine dinucleotide → proton + lipoamide + Nicotinamide adenine dinucleotide - reduced  (cytosol)
   Genes: SMSK321_RS05695 or SMSK321_RS07085

20. alcohol dehydrogenase (ethanol), EC 1.1.1.1, 1.1.1.71
   Ethanol + Nicotinamide adenine dinucleotide ⇌ Acetaldehyde + proton + Nicotinamide adenine dinucleotide - reduced  (cytosol)
   Genes: (SMSK321_RS09015 or WP_004235578.1 or SMSK321_RS09160) or (SMSK321_RS09160 or SMSK321_RS09015 or WP_004235578.1)

21. 6-phospho-beta-glucosidase, EC 3.2.1.86
   6-Phospho-beta-D-glucosyl-(1,4)-D-glucose + Water → D-Glucose 6-phosphate + D-glucose  (cytosol)
   Genes: WP_000943531.1 or WP_000943531.1

22. aldose 1-epimerase (glucose), reversible, EC 5.1.3.3
   beta D-glucose ⇌ D-glucose  (cytosol)
   Genes: SMSK321_RS10845 or WP_000119711.1

23. Hexokinase (D-Glucose:ATP), EC 2.7.1.1, 2.7.1.2
   ATP + D-glucose → ADP + D-Glucose 6-phosphate + proton  (cytosol)
   Genes: WP_000078558.1 or SMSK321_RS04000

24. Enolase, EC 4.2.1.11
   D-Glycerate 2-phosphate ⇌ Water + Phosphoenolpyruvate  (cytosol)
   Genes: 585202.3.468_3.peg

25. Pyruvate Kinase, EC 2.7.1.40
   ADP + proton + Phosphoenolpyruvate → ATP + Pyruvate  (cytosol)
   Genes: 585202.3.626_36.peg

26. L-Lactate Dehydrogenase, EC 1.1.1.27
   L-lactate + Nicotinamide adenine dinucleotide ⇌ proton + Nicotinamide adenine dinucleotide - reduced + Pyruvate  (cytosol)
   Genes: (WP_000204728.1 or SMSK321_RS05955) or (SMSK321_RS05955 or WP_000204728.1)

27. fructose-1-phosphate kinase, EC 2.7.1.56
   ATP + D-Fructose 1-phosphate → ADP + D-Fructose 1,6-bisphosphate + proton  (cytosol)
   Genes: ((SMSK321_RS05845 or WP_000604291.1) and (SMSK321_RS06710 or WP_000640811.1)) or (SMSK321_RS08305 or WP_000191964.1)

28. glucose-1-phosphate adenylyltransferase, EC 2.7.7.27
   ATP + D-Glucose 1-phosphate + proton → ADP alpha-D-glucoside(2-) + Diphosphate  (cytosol)
   Genes: SMSK321_RS05210 and (SMSK321_RS05205 or WP_000787284.1)

29. ATPD-glucose 6-phosphotransferase, EC 2.7.1.1
   ATP + beta D-glucose → ADP + beta-D-glucose 6-phosphate + proton  (cytosol)
   Genes: SMSK321_RS04000 or WP_000078558.1

30. Phosphofructokinase, EC 2.7.1.11
   ATP + D-Tagatose 6-phosphate → ADP + proton + D-Tagatose 1,6-biphosphate  (cytosol)
   Genes: ((WP_000640811.1 or SMSK321_RS06710) and (WP_000604291.1 or SMSK321_RS05845)) or SMSK321_RS05965 or (WP_000191964.1 or SMSK321_RS08305)